# Metabolic pathways - Aggregatibacter actinomycetemcomitans HK1651 (part 3 of 5)
KEGG pathway aah01100
Organism: Aggregatibacter actinomycetemcomitans HK1651 (Prokaryotes > Bacteria > other Gammaproteobacteria > Aggregatibacter)
Genes are placed on KEGG's reference pathway by orthology. The organism may not use every step.

Lysine biosynthesis, succinyl-DAP pathway, aspartate => lysine (module M00016, partly present):
(7) N-Succinyl-LL-2,6-diaminoheptanedioate <=> LL-2,6-Diaminoheptanedioate. N-Succinyl-LL-2,6-diaminoheptanedioate + H2O <=> Succinate + LL-2,6-Diaminoheptanedioate (R02734, EC 3.5.1.18). Catalysed by succinyl-diaminopimelate desuccinylase: CF65_00820.
(8) LL-2,6-Diaminoheptanedioate <=> meso-2,6-Diaminoheptanedioate (R02735, EC 5.1.1.7). Catalysed by diaminopimelate epimerase: CF65_01203.
(9) meso-2,6-Diaminoheptanedioate <=> L-Lysine. meso-2,6-Diaminoheptanedioate <=> L-Lysine + CO2 (R00451, EC 4.1.1.20). Catalysed by diaminopimelate decarboxylase: CF65_00923.

Menaquinone biosynthesis, chorismate (+ polyprenyl-PP) => menaquinol (module M00116, partly present):
(1) Chorismate <=> Isochorismate (R01717, EC 5.4.4.2). Catalysed by menaquinone-specific isochorismate synthase: CF65_00085.
(2) Isochorismate <=> 2-Succinyl-5-enolpyruvyl-6-hydroxy-3-cyclohexene-1-carboxylate. Isochorismate + 2-Oxoglutarate <=> 2-Succinyl-5-enolpyruvyl-6-hydroxy-3-cyclohexene-1-carboxylate + CO2 (R08165, EC 2.2.1.9). Catalysed by 2-succinyl-5-enolpyruvyl-6-hydroxy-3-cyclohexene-1-carboxylate synthase: CF65_00086.
(3) 2-Succinyl-5-enolpyruvyl-6-hydroxy-3-cyclohexene-1-carboxylate <=> (1R,6R)-6-Hydroxy-2-succinylcyclohexa-2,4-diene-1-carboxylate. 2-Succinyl-5-enolpyruvyl-6-hydroxy-3-cyclohexene-1-carboxylate <=> (1R,6R)-6-Hydroxy-2-succinylcyclohexa-2,4-diene-1-carboxylate + Pyruvate (R08166, EC 4.2.99.20). Catalysed by 2-succinyl-6-hydroxy-2,4-cyclohexadiene-1-carboxylate synthase: CF65_00087.
(4) (1R,6R)-6-Hydroxy-2-succinylcyclohexa-2,4-diene-1-carboxylate <=> 2-Succinylbenzoate. 2-Succinylbenzoate + H2O <=> (1R,6R)-6-Hydroxy-2-succinylcyclohexa-2,4-diene-1-carboxylate (R04031, EC 4.2.1.113). Catalysed by o-succinylbenzoate synthase: CF65_00186.
(5) 2-Succinylbenzoate <=> 2-Succinylbenzoyl-CoA. ATP + 2-Succinylbenzoate + CoA <=> AMP + Diphosphate + 2-Succinylbenzoyl-CoA (R04030, EC 6.2.1.26). Catalysed by o-succinylbenzoate---CoA ligase: CF65_02512.
(6) 2-Succinylbenzoyl-CoA <=> 1,4-Dihydroxy-2-naphthoyl-CoA. 2-Succinylbenzoyl-CoA <=> 1,4-Dihydroxy-2-naphthoyl-CoA + H2O (R07263, EC 4.1.3.36). Catalysed by naphthoate synthase: CF65_00189.
(7) 1,4-Dihydroxy-2-naphthoyl-CoA <=> 1,4-Dihydroxy-2-naphthoate. 1,4-Dihydroxy-2-naphthoyl-CoA + H2O <=> 1,4-Dihydroxy-2-naphthoate + CoA (R07262, EC 3.1.2.28). Catalysed by 1,4-dihydroxy-2-naphthoyl-CoA hydrolase: CF65_02460.
(8) 1,4-Dihydroxy-2-naphthoate + all-trans-Polyprenyl diphosphate <=> Demethylmenaquinol. all-trans-Polyprenyl diphosphate + 1,4-Dihydroxy-2-naphthoate <=> Demethylmenaquinol + Diphosphate + CO2 (R10757, EC 2.5.1.74). Catalysed by 1,4-dihydroxy-2-naphthoate polyprenyltransferase: CF65_00134.
(9) Demethylmenaquinol <=> Menaquinol. Reaction R09736. No gene is listed for this step.

C5 isoprenoid biosynthesis, non-mevalonate pathway (module M00096, partly present):
(1) D-Glyceraldehyde 3-phosphate + Pyruvate <=> 1-Deoxy-D-xylulose 5-phosphate. Pyruvate + D-Glyceraldehyde 3-phosphate <=> 1-Deoxy-D-xylulose 5-phosphate + CO2 (R05636, EC 2.2.1.7). Catalysed by 1-deoxy-D-xylulose-5-phosphate synthase: CF65_02050.
(2) 1-Deoxy-D-xylulose 5-phosphate <=> 2-C-Methyl-D-erythritol 4-phosphate. 2-C-Methyl-D-erythritol 4-phosphate + NADP+ <=> 1-Deoxy-D-xylulose 5-phosphate + NADPH + H+ (R05688, EC 1.1.1.267). Catalysed by 1-deoxy-D-xylulose-5-phosphate reductoisomerase: CF65_00602.
(3) 2-C-Methyl-D-erythritol 4-phosphate <=> 4-(Cytidine 5'-diphospho)-2-C-methyl-D-erythritol. 2-C-Methyl-D-erythritol 4-phosphate + CTP <=> 4-(Cytidine 5'-diphospho)-2-C-methyl-D-erythritol + Diphosphate (R05633, EC 2.7.7.60). Catalysed by 2-C-methyl-D-erythritol 4-phosphate cytidylyltransferase: CF65_01417.
(4) 4-(Cytidine 5'-diphospho)-2-C-methyl-D-erythritol <=> 2-Phospho-4-(cytidine 5'-diphospho)-2-C-methyl-D-erythritol. 4-(Cytidine 5'-diphospho)-2-C-methyl-D-erythritol + ATP <=> 2-Phospho-4-(cytidine 5'-diphospho)-2-C-methyl-D-erythritol + ADP (R05634, EC 2.7.1.148). Catalysed by 4-diphosphocytidyl-2-C-methyl-D-erythritol kinase: CF65_02745.
(5) 2-Phospho-4-(cytidine 5'-diphospho)-2-C-methyl-D-erythritol <=> 2-C-Methyl-D-erythritol 2,4-cyclodiphosphate. 2-Phospho-4-(cytidine 5'-diphospho)-2-C-methyl-D-erythritol <=> 2-C-Methyl-D-erythritol 2,4-cyclodiphosphate + CMP (R05637, EC 4.6.1.12). Catalysed by 2-C-methyl-D-erythritol 2,4-cyclodiphosphate synthase: CF65_01416.
(6) 2-C-Methyl-D-erythritol 2,4-cyclodiphosphate <=> 1-Hydroxy-2-methyl-2-butenyl 4-diphosphate. 2-C-Methyl-D-erythritol 2,4-cyclodiphosphate + 2 Reduced ferredoxin <=> 1-Hydroxy-2-methyl-2-butenyl 4-diphosphate + H2O + 2 Oxidized ferredoxin (R08689, EC 1.17.7.1). Catalysed by (E)-4-hydroxy-3-methylbut-2-enyl-diphosphate synthase: CF65_00106. Alternatively: 1-Hydroxy-2-methyl-2-butenyl 4-diphosphate + H2O + Oxidized flavodoxin <=> 2-C-Methyl-D-erythritol 2,4-cyclodiphosphate + Reduced flavodoxin (R10859, EC 1.17.7.3). Catalysed by (E)-4-hydroxy-3-methylbut-2-enyl-diphosphate synthase: CF65_00106.
(7) 1-Hydroxy-2-methyl-2-butenyl 4-diphosphate <=> Isopentenyl diphosphate. 1-Hydroxy-2-methyl-2-butenyl 4-diphosphate + 2 Reduced ferredoxin + 2 H+ <=> Isopentenyl diphosphate + 2 Oxidized ferredoxin + H2O (R05884, EC 1.17.7.4). Catalysed by 4-hydroxy-3-methylbut-2-en-1-yl diphosphate reductase: CF65_02954.
(8) Isopentenyl diphosphate <=> Dimethylallyl diphosphate. Reaction R01123. No gene is listed for this step.

Glucuronate degradation, glucuronate => pyruvate + glyceraldehyde-3P (module M00061, partly present):
(1) D-Glucuronate <=> D-Fructuronate (R01482, EC 5.3.1.12). Catalysed by glucuronate isomerase: CF65_02382.
(2) D-Fructuronate <=> D-Mannonate. Reaction R02454. No gene is listed for this step.
(3) D-Mannonate <=> 2-Dehydro-3-deoxy-D-gluconate. D-Mannonate <=> 2-Dehydro-3-deoxy-D-gluconate + H2O (R05606, EC 4.2.1.8). Catalysed by mannonate dehydratase: CF65_02390.
(4) 2-Dehydro-3-deoxy-D-gluconate <=> 2-Dehydro-3-deoxy-6-phospho-D-gluconate. ATP + 2-Dehydro-3-deoxy-D-gluconate <=> ADP + 2-Dehydro-3-deoxy-6-phospho-D-gluconate (R01541, EC 2.7.1.45). Catalysed by 2-dehydro-3-deoxygluconokinase: CF65_02384.
(5) 2-Dehydro-3-deoxy-6-phospho-D-gluconate <=> Pyruvate + D-Glyceraldehyde 3-phosphate. 2-Dehydro-3-deoxy-6-phospho-D-gluconate <=> D-Glyceraldehyde 3-phosphate + Pyruvate (R05605, EC 4.1.2.14). Catalysed by 2-dehydro-3-deoxyphosphogluconate aldolase / (4S)-4-hydroxy-2-oxoglutarate aldolase: CF65_02381.

Adenine ribonucleotide degradation, AMP => Urate (module M00958, partly present):
(1) AMP <=> IMP. Reaction R00181. No gene is listed for this step.
(2) IMP <=> Inosine. IMP + H2O <=> Inosine + Orthophosphate (R01126, EC 3.1.3.5, 3.1.3.-). Catalysed by 5'/3'-nucleotidase: CF65_01411; 5'-nucleotidase / UDP-sugar diphosphatase: CF65_00536; GMP/IMP 5'-nucleotidase: CF65_01159.
(3) From the substrate of step 1: AMP <=> Adenosine. AMP + H2O <=> Adenosine + Orthophosphate (R00183, EC 3.1.3.5). Catalysed by 5'/3'-nucleotidase: CF65_01411; 5'-nucleotidase / UDP-sugar diphosphatase: CF65_00536.
(4) Adenosine <=> Inosine. Adenosine + H2O <=> Inosine + Ammonia (R01560, EC 3.5.4.4). Catalysed by purine-nucleoside/S-methyl-5'-thioadenosine phosphorylase / adenosine deaminase: CF65_01354.
(5) Inosine <=> Hypoxanthine. Inosine + Orthophosphate <=> Hypoxanthine + alpha-D-Ribose 1-phosphate (R01863, EC 2.4.2.1). Catalysed by purine-nucleoside phosphorylase: CF65_00488; purine-nucleoside/S-methyl-5'-thioadenosine phosphorylase / adenosine deaminase: CF65_01354.
(6) Hypoxanthine <=> Xanthine. Reaction R01768 or R01769. No gene is listed for this step.
(7) Xanthine <=> Urate. Reaction R02103 or R02107. No gene is listed for this step.

Phenylalanine biosynthesis, chorismate => phenylpyruvate => phenylalanine (module M00024, partly present):
(1) Chorismate <=> Prephenate (R01715, EC 5.4.99.5). Catalysed by chorismate mutase / prephenate dehydratase: CF65_00825; chorismate mutase / prephenate dehydrogenase: CF65_01996.
(2) Prephenate <=> Phenylpyruvate. Prephenate <=> Phenylpyruvate + H2O + CO2 (R01373, EC 4.2.1.51). Catalysed by chorismate mutase / prephenate dehydratase: CF65_00825.
(3) Phenylpyruvate <=> L-Phenylalanine. L-Phenylalanine + 2-Oxoglutarate <=> Phenylpyruvate + L-Glutamate (R00694, EC 2.6.1.1, 2.6.1.9). Catalysed by aspartate aminotransferase: CF65_02136; histidinol-phosphate aminotransferase: CF65_02757, CF65_02776.

Tyrosine biosynthesis, chorismate => HPP => tyrosine (module M00025, partly present):
(1) Chorismate <=> Prephenate. Reaction R01715 (CF65_00825, CF65_01996), as in step 1 of module M00024.
(2) Prephenate <=> 3-(4-Hydroxyphenyl)pyruvate. Prephenate + NAD+ <=> 3-(4-Hydroxyphenyl)pyruvate + CO2 + NADH + H+ (R01728, EC 1.3.1.12). Catalysed by chorismate mutase / prephenate dehydrogenase: CF65_01996.
(3) 3-(4-Hydroxyphenyl)pyruvate <=> L-Tyrosine. L-Tyrosine + 2-Oxoglutarate <=> 3-(4-Hydroxyphenyl)pyruvate + L-Glutamate (R00734, EC 2.6.1.1, 2.6.1.9). Catalysed by aspartate aminotransferase: CF65_02136; histidinol-phosphate aminotransferase: CF65_02757, CF65_02776.

De novo pyrimidine biosynthesis, glutamine (+ PRPP) => UMP (module M00051, partly present):
(1) L-Glutamine <=> Carbamoyl phosphate. Reaction R00575. No gene is listed for this step.
(2) Carbamoyl phosphate <=> N-Carbamoyl-L-aspartate. Reaction R01397. No gene is listed for this step.
(3) N-Carbamoyl-L-aspartate <=> (S)-Dihydroorotate. Reaction R01993. No gene is listed for this step.
(4) (S)-Dihydroorotate <=> Orotate. (S)-Dihydroorotate + Quinone <=> Orotate + Hydroquinone (R01868, EC 1.3.5.2). Catalysed by dihydroorotate dehydrogenase: CF65_02132.
(5) Orotate + 5-Phospho-alpha-D-ribose 1-diphosphate <=> Orotidine 5'-phosphate. Orotidine 5'-phosphate + Diphosphate <=> Orotate + 5-Phospho-alpha-D-ribose 1-diphosphate (R01870, EC 2.4.2.10). Catalysed by orotate phosphoribosyltransferase: CF65_01059.
(6) Orotidine 5'-phosphate <=> UMP. Orotidine 5'-phosphate <=> UMP + CO2 (R00965, EC 4.1.1.23). Catalysed by orotidine-5'-phosphate decarboxylase: CF65_02524.

C1-unit interconversion, prokaryotes (module M00140, partly present):
(1) Tetrahydrofolate <=> 5,10-Methylenetetrahydrofolate. 5,10-Methylenetetrahydrofolate + Glycine + H2O <=> Tetrahydrofolate + L-Serine (R00945, EC 2.1.2.1). Catalysed by glycine hydroxymethyltransferase: CF65_02810.
(2) 5,10-Methylenetetrahydrofolate <=> 5,10-Methenyltetrahydrofolate. 5,10-Methylenetetrahydrofolate + NADP+ <=> 5,10-Methenyltetrahydrofolate + NADPH (R01220, EC 1.5.1.5). Catalysed by methylenetetrahydrofolate dehydrogenase (NADP+) / methenyltetrahydrofolate cyclohydrolase: CF65_01286.
(3) 5,10-Methenyltetrahydrofolate <=> 10-Formyltetrahydrofolate. 5,10-Methenyltetrahydrofolate + H2O <=> 10-Formyltetrahydrofolate + H+ (R01655, EC 3.5.4.9). Catalysed by methylenetetrahydrofolate dehydrogenase (NADP+) / methenyltetrahydrofolate cyclohydrolase: CF65_01286.
(4) 10-Formyltetrahydrofolate <=> Tetrahydrofolate. Reaction R00943. No gene is listed for this step.

Cysteine biosynthesis, methionine => cysteine (module M00609, partly present):
(1) L-Methionine <=> S-Adenosyl-L-methionine. Orthophosphate + Diphosphate + S-Adenosyl-L-methionine <=> ATP + L-Methionine + H2O (R00177, EC 2.5.1.6). Catalysed by S-adenosylmethionine synthetase: CF65_00089.
(2) S-Adenosyl-L-methionine <=> S-Adenosyl-L-homocysteine. Reaction R10404. No gene is listed for this step.
(3) S-Adenosyl-L-homocysteine <=> S-Ribosyl-L-homocysteine. S-Adenosyl-L-homocysteine + H2O <=> S-Ribosyl-L-homocysteine + Adenine (R00194, EC 3.2.2.9). Catalysed by adenosylhomocysteine nucleosidase: CF65_01750.
(4) S-Ribosyl-L-homocysteine <=> L-Homocysteine. S-Ribosyl-L-homocysteine <=> (S)-4,5-Dihydroxypentane-2,3-dione + L-Homocysteine (R01291, EC 4.4.1.21). Catalysed by S-ribosylhomocysteine lyase: CF65_00516.
(5) L-Homocysteine <=> L-Cystathionine. Reaction R10305. No gene is listed for this step.
(6) L-Cystathionine <=> L-Cysteine. Reaction R01001. No gene is listed for this step.

C10-C20 isoprenoid biosynthesis, bacteria (module M00364, partly present):
(1) Dimethylallyl diphosphate + Isopentenyl diphosphate <=> Geranyl diphosphate. Dimethylallyl diphosphate + Isopentenyl diphosphate <=> Diphosphate + Geranyl diphosphate (R01658, EC 2.5.1.1). Catalysed by farnesyl diphosphate synthase: CF65_02051.
(2) Geranyl diphosphate + Isopentenyl diphosphate <=> trans,trans-Farnesyl diphosphate. Geranyl diphosphate + Isopentenyl diphosphate <=> Diphosphate + trans,trans-Farnesyl diphosphate (R02003, EC 2.5.1.10). Catalysed by farnesyl diphosphate synthase: CF65_02051.
(3) trans,trans-Farnesyl diphosphate + Isopentenyl diphosphate <=> Geranylgeranyl diphosphate. Reaction R02061. No gene is listed for this step.

Glutathione biosynthesis, glutamate => glutathione (module M00118, partly present):
(1) L-Glutamate <=> gamma-L-Glutamyl-L-cysteine. ATP + L-Glutamate + L-Cysteine <=> ADP + Orthophosphate + gamma-L-Glutamyl-L-cysteine (R00894, EC 6.3.2.2). Catalysed by glutamate---cysteine ligase: CF65_00115.
(2) gamma-L-Glutamyl-L-cysteine <=> Glutathione. ATP + gamma-L-Glutamyl-L-cysteine + Glycine <=> ADP + Orthophosphate + Glutathione (R00497, EC 6.3.2.3). Catalysed by glutamate---cysteine ligase / glutathione synthase: CF65_00115.

Proline biosynthesis, glutamate => proline (module M00015, partly present):
(1) L-Glutamate <=> L-Glutamyl 5-phosphate. Reaction R00239. No gene is listed for this step.
(2) L-Glutamyl 5-phosphate <=> L-Glutamate 5-semialdehyde. L-Glutamate 5-semialdehyde + Orthophosphate + NADP+ <=> L-Glutamyl 5-phosphate + NADPH + H+ (R03313, EC 1.2.1.41). Catalysed by glutamate-5-semialdehyde dehydrogenase: CF65_02922.
(3) L-Glutamate 5-semialdehyde <=> (S)-1-Pyrroline-5-carboxylate. L-Glutamate 5-semialdehyde <=> (S)-1-Pyrroline-5-carboxylate + H2O (R03314). Non-enzymatic.
(4) (S)-1-Pyrroline-5-carboxylate <=> L-Proline. L-Proline + NADP+ <=> (S)-1-Pyrroline-5-carboxylate + NADPH + H+ (R01251, EC 1.5.1.2). Catalysed by pyrroline-5-carboxylate reductase: CF65_02961.

Guanine ribonucleotide degradation, GMP => Urate (module M00959, partly present):
(1) GMP <=> Guanosine. GMP + H2O <=> Guanosine + Orthophosphate (R01227, EC 3.1.3.5, 3.1.3.-). Catalysed by 5'/3'-nucleotidase: CF65_01411; 5'-nucleotidase / UDP-sugar diphosphatase: CF65_00536; GMP/IMP 5'-nucleotidase: CF65_01159.
(2) Guanosine <=> Guanine. Guanosine + Orthophosphate <=> Guanine + alpha-D-Ribose 1-phosphate (R02147, EC 2.4.2.1). Catalysed by purine-nucleoside phosphorylase: CF65_00488; purine-nucleoside/S-methyl-5'-thioadenosine phosphorylase / adenosine deaminase: CF65_01354.
(3) Guanine <=> Xanthine. Reaction R01676. No gene is listed for this step.
(4) Xanthine <=> Urate. Reaction R02103 or R02107. No gene is listed for this step.

GDP-DDmanHep biosynthesis, sedoheptulose-7P => GDP-DDmanHep (module M01028, partly present):
(1) Sedoheptulose 7-phosphate <=> D-glycero-alpha-D-manno-Heptose 7-phosphate (R09769, EC 5.3.1.28). Catalysed by D-sedoheptulose 7-phosphate isomerase: CF65_00860.
(2) D-glycero-alpha-D-manno-Heptose 7-phosphate <=> D-glycero-alpha-D-manno-Heptose 1,7-bisphosphate. Reaction R09770. No gene is listed for this step.
(3) D-glycero-alpha-D-manno-Heptose 1,7-bisphosphate <=> D-glycero-alpha-D-manno-Heptose 1-phosphate. D-glycero-alpha-D-manno-Heptose 1,7-bisphosphate + H2O <=> D-glycero-alpha-D-manno-Heptose 1-phosphate + Orthophosphate (R09771, EC 3.1.3.83). Catalysed by D-glycero-D-manno-heptose 1,7-bisphosphate phosphatase: CF65_00414.
(4) D-glycero-alpha-D-manno-Heptose 1-phosphate <=> GDP-D-glycero-alpha-D-manno-heptose. Reaction R09772. No gene is listed for this step.

GDP-Man biosynthesis, Fru-6P => GDP-Man (module M01000, partly present):
(1) D-Fructose 6-phosphate <=> D-Mannose 6-phosphate. D-Mannose 6-phosphate <=> D-Fructose 6-phosphate (R00772, EC 5.3.1.8). Catalysed by mannose-6-phosphate isomerase: CF65_01873.
(2) D-Mannose 6-phosphate <=> D-Mannose 1-phosphate (R01818, EC 5.4.2.8). Catalysed by phosphomannomutase: CF65_00452, CF65_01013.
(3) D-Mannose 1-phosphate <=> GDP-mannose. Reaction R00885. No gene is listed for this step.

Further reactions:
3-Oxohexanoyl-CoA <=> Butanoyl-CoA + Acetyl-CoA. Acetyl-CoA + Butanoyl-CoA <=> CoA + 3-Oxohexanoyl-CoA (R01177, EC 2.3.1.9). Catalysed by acetyl-CoA C-acetyltransferase: CF65_00377.
Acetoacetyl-CoA <=> Acetyl-CoA. 2 Acetyl-CoA <=> CoA + Acetoacetyl-CoA (R00238, EC 2.3.1.9). Catalysed by acetyl-CoA C-acetyltransferase: CF65_00377.
3-Oxopropanoate <=> 3-Hydroxypropanoate. 3-Hydroxypropanoate + NADP+ <=> 3-Oxopropanoate + NADPH + H+ (R09289, EC 1.1.1.-). Catalysed by 3-hydroxy acid dehydrogenase / malonic semialdehyde reductase: CF65_02205.
Acetaldehyde <=> Acetyl-CoA. Acetaldehyde + CoA + NAD+ <=> Acetyl-CoA + NADH + H+ (R00228, EC 1.2.1.10). Catalysed by acetaldehyde dehydrogenase / alcohol dehydrogenase: CF65_02784.
2-Oxoglutarate <=> L-Glutamate. L-Glutamate + NADP+ + H2O <=> 2-Oxoglutarate + Ammonia + NADPH + H+ (R00248, EC 1.4.1.4). Catalysed by glutamate dehydrogenase (NADP+): CF65_00221.
D-Erythrose 4-phosphate + Glycerone phosphate <=> Sedoheptulose 1,7-bisphosphate. Sedoheptulose 1,7-bisphosphate <=> Glycerone phosphate + D-Erythrose 4-phosphate (R01829, EC 4.1.2.13). Catalysed by fructose-bisphosphate aldolase, class II: CF65_01436.
5'-Methylthioadenosine <=> 5-Methylthio-D-ribose. 5'-Methylthioadenosine + H2O <=> Adenine + 5-Methylthio-D-ribose (R01401, EC 3.2.2.9). Catalysed by adenosylhomocysteine nucleosidase: CF65_01750.
5'-Methylthioadenosine <=> S-Methyl-5-thio-D-ribose 1-phosphate. 5'-Methylthioadenosine + Orthophosphate <=> Adenine + S-Methyl-5-thio-D-ribose 1-phosphate (R01402, EC 2.4.2.28). Catalysed by purine-nucleoside/S-methyl-5'-thioadenosine phosphorylase / adenosine deaminase: CF65_01354.
Uroporphyrinogen III <=> Precorrin 2. 2 S-Adenosyl-L-methionine + Uroporphyrinogen III <=> 2 S-Adenosyl-L-homocysteine + Precorrin 2 (R03194, EC 2.1.1.107). Catalysed by uroporphyrin-III C-methyltransferase: CF65_00953.
2-(Formamido)-N1-(5'-phosphoribosyl)acetamidine <=> Aminoimidazole ribotide. ATP + 2-(Formamido)-N1-(5'-phosphoribosyl)acetamidine <=> ADP + Orthophosphate + Aminoimidazole ribotide (R04208, EC 6.3.3.1). Catalysed by phosphoribosylformylglycinamidine cyclo-ligase: CF65_01206.
1-(5'-Phosphoribosyl)-5-amino-4-(N-succinocarboxamide)-imidazole <=> 1-(5'-Phosphoribosyl)-5-amino-4-imidazolecarboxamide. 1-(5'-Phosphoribosyl)-5-amino-4-(N-succinocarboxamide)-imidazole <=> Fumarate + 1-(5'-Phosphoribosyl)-5-amino-4-imidazolecarboxamide (R04559, EC 4.3.2.2). Catalysed by adenylosuccinate lyase: CF65_01107.
Pyruvate <=> (S)-2-Acetolactate. (S)-2-Acetolactate + CO2 <=> 2 Pyruvate (R00226, EC 2.2.1.6). Catalysed by acetolactate synthase I/II/III large subunit: CF65_01428.
3-Methyl-2-oxobutanoic acid <=> L-Valine. L-Valine + 2-Oxoglutarate <=> 3-Methyl-2-oxobutanoic acid + L-Glutamate (R01214, EC 2.6.1.42). Catalysed by branched-chain amino acid aminotransferase: CF65_01796.
2-Oxobutanoate <=> (S)-2-Aceto-2-hydroxybutanoate. Pyruvate + 2-Oxobutanoate <=> (S)-2-Aceto-2-hydroxybutanoate + CO2 (R08648, EC 2.2.1.6). Catalysed by acetolactate synthase I/II/III large subunit: CF65_01428.
(S)-3-Methyl-2-oxopentanoic acid <=> L-Isoleucine. L-Isoleucine + 2-Oxoglutarate <=> (S)-3-Methyl-2-oxopentanoic acid + L-Glutamate (R02199, EC 2.6.1.42). Catalysed by branched-chain amino acid aminotransferase: CF65_01796.
L-Lysine <=> D-Lysine (R00460, EC 5.1.1.10). Catalysed by amino-acid racemase: CF65_01171.
(R)-2-Hydroxyglutarate <=> 2-Oxoglutarate (R13036, EC 1.1.-.-). Catalysed by (R)-2-hydroxyglutarate dehydrogenase: CF65_02459.
3-(Imidazol-4-yl)-2-oxopropyl phosphate <=> L-Histidinol phosphate. L-Histidinol phosphate + 2-Oxoglutarate <=> 3-(Imidazol-4-yl)-2-oxopropyl phosphate + L-Glutamate (R03243, EC 2.6.1.9). Catalysed by histidinol-phosphate aminotransferase: CF65_02757, CF65_02776.
Hydroxypyruvate <=> D-Glycerate. D-Glycerate + NAD+ <=> Hydroxypyruvate + NADH + H+ (R01388, EC 1.1.1.29). Catalysed by glycerate dehydrogenase: CF65_01614.
D-Glycerate <=> 2-Phospho-D-glycerate. D-Glycerate + ATP <=> 2-Phospho-D-glycerate + ADP (R08572, EC 2.7.1.165). Catalysed by glycerate 2-kinase: CF65_00142.
2-Phosphoglycolate <=> Glycolate. 2-Phosphoglycolate + H2O <=> Glycolate + Orthophosphate (R01334, EC 3.1.3.18). Catalysed by phosphoglycolate phosphatase: CF65_01421.
Glycine <=> Ammonia. Glycine + Tetrahydrofolate + NAD+ <=> 5,10-Methylenetetrahydrofolate + Ammonia + CO2 + NADH + H+ (R01221, EC 1.4.1.27). Catalysed by dihydrolipoyl dehydrogenase: CF65_01988.
Uridine <=> alpha-D-Ribose 1-phosphate. Uridine + Orthophosphate <=> Uracil + alpha-D-Ribose 1-phosphate (R01876, EC 2.4.2.3). Catalysed by uridine phosphorylase: CF65_00388.
Adenylyl-[sulfur-carrier protein] <=> Thiocarboxy-[sulfur-carrier protein]. [Enzyme]-S-sulfanylcysteine + Adenylyl-[sulfur-carrier protein] + Reduced acceptor <=> AMP + Thiocarboxy-[sulfur-carrier protein] + [Enzyme]-cysteine + Acceptor (R07461, EC 2.8.1.4). Catalysed by tRNA uracil 4-sulfurtransferase: CF65_02249.
Thiamin monophosphate <=> Thiamin diphosphate. ATP + Thiamin monophosphate <=> ADP + Thiamin diphosphate (R00617, EC 2.7.4.16). Catalysed by thiamine-monophosphate kinase: CF65_01628.
Chorismate <=> 4-Hydroxybenzoate. 4-Hydroxybenzoate + Pyruvate <=> Chorismate (R01302, EC 4.1.3.40). Catalysed by chorismate lyase: CF65_02301.
UDP-glucose <=> UDP-glucuronate. UDP-glucose + H2O + 2 NAD+ <=> UDP-glucuronate + 2 NADH + 2 H+ (R00286, EC 1.1.1.22). Catalysed by UDPglucose 6-dehydrogenase: CF65_00146.
D-Xylulose <=> D-Xylulose 5-phosphate. ATP + D-Xylulose <=> ADP + D-Xylulose 5-phosphate (R01639, EC 2.7.1.17). Catalysed by xylulokinase: CF65_01451.
Coproporphyrin III <=> Fe-coproporphyrin III. Fe-coproporphyrin III + 2 H+ <=> Coproporphyrin III + Fe2+ (R11329, EC 4.99.1.9). Catalysed by protoporphyrin/coproporphyrin ferrochelatase: CF65_02461.
Nicotinate D-ribonucleotide <=> Deamino-NAD+. ATP + Nicotinate D-ribonucleotide <=> Diphosphate + Deamino-NAD+ (R03005, EC 2.7.7.1). Catalysed by HTH-type transcriptional regulator, transcriptional repressor of NAD biosynthesis genes: CF65_01250.
L-Leucine <=> 4-Methyl-2-oxopentanoate. L-Leucine + 2-Oxoglutarate <=> 4-Methyl-2-oxopentanoate + L-Glutamate (R01090, EC 2.6.1.42). Catalysed by branched-chain amino acid aminotransferase: CF65_01796.
Oxaloacetate <=> L-Aspartate. L-Aspartate + 2-Oxoglutarate <=> Oxaloacetate + L-Glutamate (R00355, EC 2.6.1.1). Catalysed by aspartate aminotransferase: CF65_02136.
Pyruvate <=> L-Alanine. L-Alanine + 2-Oxoglutarate <=> Pyruvate + L-Glutamate (R00258, EC 2.6.1.2). Catalysed by alanine-synthesizing transaminase: CF65_00084.
Anthraniloyl-CoA <=> 2-Methylquinolin-4-ol. Anthraniloyl-CoA + 2 Malonyl-CoA <=> 2-Methylquinolin-4-ol + 3 CO2 + 3 CoA (R12049, EC 2.3.1.-). Catalysed by acyl carrier protein: CF65_00268, CF65_01194, CF65_01195.
Indoleglycerol phosphate <=> Indole. Indoleglycerol phosphate <=> Indole + D-Glyceraldehyde 3-phosphate (R02340, EC 4.2.1.20). Catalysed by tryptophan synthase alpha chain: CF65_02208; tryptophan synthase beta chain: CF65_02206.
CO2 <=> Formate. CO2 + Hydrogen <=> Formate (R12754, EC 1.17.98.5). Catalysed by formate dehydrogenase (hydrogenase) / hydrogen-dependent carbon dioxide reductase: CF65_02698, CF65_02699.
5,10-Methylenetetrahydrofolate <=> 5-Methyltetrahydrofolate. 5-Methyltetrahydrofolate + NAD+ <=> 5,10-Methylenetetrahydrofolate + NADH + H+ (R07168, EC 1.5.1.54). Catalysed by methylenetetrahydrofolate reductase (NADH): CF65_01774.
2-Oxo-3-hydroxy-4-phosphobutanoate <=> O-Phospho-4-hydroxy-L-threonine. O-Phospho-4-hydroxy-L-threonine + 2-Oxoglutarate <=> 2-Oxo-3-hydroxy-4-phosphobutanoate + L-Glutamate (R05085, EC 2.6.1.52). Catalysed by phosphoserine aminotransferase: CF65_02756.
Pyridoxine phosphate <=> Pyridoxal phosphate. Pyridoxine phosphate + Oxygen <=> Hydrogen peroxide + Pyridoxal phosphate (R00278, EC 1.4.3.5). Catalysed by pyridoxamine 5'-phosphate oxidase: CF65_00499.
Thiamin monophosphate <=> Thiamine. Thiamin monophosphate + H2O <=> Thiamine + Orthophosphate (R02135, EC 3.1.3.100). Catalysed by ribosome biogenesis GTPase / thiamine phosphate phosphatase: CF65_01598.
5-Hydroxyisourate <=> 5-Hydroxy-2-oxo-4-ureido-2,5-dihydro-1H-imidazole-5-carboxylate. 5-Hydroxyisourate + H2O <=> 5-Hydroxy-2-oxo-4-ureido-2,5-dihydro-1H-imidazole-5-carboxylate (R06601, EC 3.5.2.17). Catalysed by 5-hydroxyisourate hydrolase: CF65_01894.
(Gal)1 (GlcNAc)2 (S)1 <=> (Gal)1 (GlcNAc)1 (S)1. G13074 + H2O <=> G01391 + N-Acetyl-D-glucosamine (R07809, EC 3.2.1.52). Catalysed by hexosaminidase: CF65_00721.
(Gal)1 (GlcNAc)2 (S)2 <=> (Gal)1 (GlcNAc)1 (S)1. G13073 + H2O <=> G01391 + N-Acetyl-D-glucosamine 6-sulfate (R07810, EC 3.2.1.52). Catalysed by hexosaminidase: CF65_00721.
7,8-Dihydroneopterin 3'-triphosphate <=> 6-Pyruvoyltetrahydropterin. 7,8-Dihydroneopterin 3'-triphosphate <=> 6-Pyruvoyltetrahydropterin + Triphosphate (R04286, EC 4.2.3.12). Catalysed by 6-pyruvoyltetrahydropterin/6-carboxytetrahydropterin synthase: CF65_01741.
N-Acetyl-D-mannosamine <=> N-Acetyl-D-mannosamine 6-phosphate. ATP + N-Acetyl-D-mannosamine <=> ADP + N-Acetyl-D-mannosamine 6-phosphate (R02705, EC 2.7.1.60). Catalysed by N-acylmannosamine kinase: CF65_02470.
Ammonia <=> L-Glutamine. ATP + L-Glutamate + Ammonia <=> ADP + Orthophosphate + L-Glutamine (R00253, EC 6.3.1.2). Catalysed by glutamine synthetase: CF65_02343.
(2R)-3-Sulfolactate <=> 3-Sulfopyruvate. (2R)-3-Sulfolactate + NAD+ <=> 3-Sulfopyruvate + NADH + H+ (R07136, EC 1.1.1.37). Catalysed by malate dehydrogenase: CF65_01801.
3-Oxopropanoate <=> Acetyl-CoA. 3-Oxopropanoate + CoA + NAD+ <=> Acetyl-CoA + CO2 + NADH + H+ (R00705, EC 1.2.1.18, 1.2.1.27). Catalysed by malonate-semialdehyde dehydrogenase (acetylating) / methylmalonate-semialdehyde dehydrogenase: CF65_02790.
3-Oxopropanoate <=> Acetyl-CoA. 3-Oxopropanoate + CoA + NADP+ <=> Acetyl-CoA + CO2 + NADPH + H+ (R00706, EC 1.2.1.18). Catalysed by malonate-semialdehyde dehydrogenase (acetylating) / methylmalonate-semialdehyde dehydrogenase: CF65_02790.
O-Phospho-L-homoserine <=> L-Threonine. O-Phospho-L-homoserine + H2O <=> L-Threonine + Orthophosphate (R01466, EC 4.2.3.1). Catalysed by threonine synthase: CF65_02360.
Nitrate <=> Nitrite. Nitrite + Acceptor + H2O <=> Nitrate + Reduced acceptor (R00798, EC 1.7.99.-). Catalysed by nitrate reductase (cytochrome): CF65_00552.
Nitrate <=> Nitrite. 2 Ferrocytochrome + Nitrate <=> 2 Ferricytochrome + Nitrite + H2O (R03071, EC 1.9.6.1). Catalysed by nitrate reductase (cytochrome): CF65_00552.
D-Galacturonate <=> D-Tagaturonate (R01983, EC 5.3.1.12). Catalysed by glucuronate isomerase: CF65_02382.
L-Serine <=> Pyruvate. L-Serine <=> Pyruvate + Ammonia (R00220, EC 4.3.1.17). Catalysed by L-serine dehydratase: CF65_00093.
8-Amino-7-(carboxyamino)nonanoate <=> Dethiobiotin. 8-Amino-7-(carboxyamino)nonanoate + ATP <=> Dethiobiotin + ADP + Orthophosphate (R12934, EC 6.3.3.3). Catalysed by dethiobiotin synthetase: CF65_00276, CF65_02231.
Decaprenol phosphate + UDP-N-acetyl-D-glucosamine <=> GlcNAc-pyrophosphoryldecaprenol. UDP-N-acetyl-D-glucosamine + Decaprenol phosphate <=> UMP + GlcNAc-pyrophosphoryldecaprenol (R12075, EC 2.7.8.35). Catalysed by UDP-GlcNAc:undecaprenyl-phosphate/decaprenyl-phosphate GlcNAc-1-phosphate transferase: CF65_02423.
1D-myo-Inositol 3-phosphate <=> myo-Inositol. 1D-myo-Inositol 3-phosphate + H2O <=> myo-Inositol + Orthophosphate (R01187, EC 3.1.3.25). Catalysed by myo-inositol-1(or 4)-monophosphatase: CF65_00705, CF65_02793.
gamma-L-Glutamylputrescine <=> gamma-Glutamyl-gamma-aminobutyraldehyde. gamma-L-Glutamylputrescine + H2O + Oxygen <=> gamma-Glutamyl-gamma-aminobutyraldehyde + Ammonia + Hydrogen peroxide (R07415, EC 1.4.3.-). Catalysed by gamma-glutamylputrescine oxidase: CF65_01528.
(S)-Malate <=> Pyruvate + CO2. (S)-Malate + NADP+ <=> Pyruvate + CO2 + NADPH + H+ (R00216, EC 1.1.1.40). Catalysed by malate dehydrogenase (oxaloacetate-decarboxylating)(NADP+): CF65_00066.
Dihydrolipoylprotein <=> Lipoylprotein. Dihydrolipoylprotein + NAD+ <=> Lipoylprotein + NADH + H+ (R03815, EC 1.8.1.4). Catalysed by dihydrolipoyl dehydrogenase: CF65_01988.
sn-Glycerol 3-phosphate <=> 1-Acyl-sn-glycerol 3-phosphate. sn-Glycerol 3-phosphate + Acyl-CoA <=> 1-Acyl-sn-glycerol 3-phosphate + CoA (R00851, EC 2.3.1.15). Catalysed by glycerol-3-phosphate O-acyltransferase: CF65_01391.
1-Acyl-sn-glycerol 3-phosphate <=> Phosphatidate. Phosphatidate + CoA <=> 1-Acyl-sn-glycerol 3-phosphate + Acyl-CoA (R02241, EC 2.3.1.51). Catalysed by 1-acyl-sn-glycerol-3-phosphate acyltransferase: CF65_02977.
(S)-1-Pyrroline-5-carboxylate <=> L-Proline. L-Proline + NAD+ <=> (S)-1-Pyrroline-5-carboxylate + NADH + H+ (R01248, EC 1.5.1.2). Catalysed by pyrroline-5-carboxylate reductase: CF65_02961.
1,6-Anhydro-N-acetyl-beta-muramate <=> N-Acetylmuramic acid 6-phosphate. ATP + 1,6-Anhydro-N-acetyl-beta-muramate + H2O <=> ADP + N-Acetylmuramic acid 6-phosphate (R12755, EC 2.7.1.170). Catalysed by anhydro-N-acetylmuramic acid kinase: CF65_01538.
L-Ornithine <=> D-Ornithine (R00672, EC 5.1.1.10). Catalysed by amino-acid racemase: CF65_01171.
L-Arogenate <=> L-Phenylalanine. L-Arogenate <=> L-Phenylalanine + H2O + CO2 (R00691, EC 4.2.1.51). Catalysed by chorismate mutase / prephenate dehydratase: CF65_00825.
N-Acetyl-D-glucosamine <=> N-Acetyl-D-glucosamine 6-phosphate. ATP + N-Acetyl-D-glucosamine <=> ADP + N-Acetyl-D-glucosamine 6-phosphate (R01201, EC 2.7.1.59). Catalysed by N-acetylglucosamine kinase: CF65_02616.
Nitrite <=> Ammonia. Ammonia + 2 H2O + 6 Ferricytochrome c <=> Nitrite + 6 Ferrocytochrome c + 6 H+ (R05712, EC 1.7.2.2). Catalysed by nitrite reductase (cytochrome c-552): CF65_00047.
Starch <=> D-Glucose 1-phosphate. Starch + Orthophosphate <=> Amylose + D-Glucose 1-phosphate (R02111, EC 2.4.1.1). Catalysed by glycogen phosphorylase: CF65_01982, CF65_02094; 4-alpha-glucanotransferase: CF65_01981; glycogen debranching enzyme: CF65_02088, CF65_02089.
Hexadecanoic acid <=> Palmitoyl-CoA. ATP + Hexadecanoic acid + CoA <=> AMP + Palmitoyl-CoA + Diphosphate (R01280, EC 6.2.1.3). Catalysed by long-chain-fatty-acid---CoA ligase: CF65_00231, CF65_02598.
D-Ribose 5-phosphate <=> 5-Phospho-alpha-D-ribose 1-diphosphate. ATP + D-Ribose 5-phosphate <=> AMP + 5-Phospho-alpha-D-ribose 1-diphosphate (R01049, EC 2.7.6.1). Catalysed by ribose-phosphate pyrophosphokinase: CF65_02747.
2-Oxoadipate <=> Glutaryl-CoA. 2-Oxoadipate + CoA + NAD+ <=> Glutaryl-CoA + CO2 + NADH + H+ (R01933, EC 1.2.1.-). Catalysed by dihydrolipoyl dehydrogenase: CF65_01988; 2-oxoglutarate dehydrogenase E2 component (dihydrolipoamide succinyltransferase): CF65_02704.
Malonyl-[acyl-carrier protein] + Hexadecanoyl-[acp] <=> 3-Oxostearoyl-[acp]. Hexadecanoyl-[acp] + Malonyl-[acyl-carrier protein] <=> 3-Oxostearoyl-[acp] + Acyl-carrier protein + CO2 (R07762, EC 2.3.1.179, 2.3.1.41). Catalysed by 3-oxoacyl-[acyl-carrier-protein] synthase I: CF65_00759, CF65_01182; 3-oxoacyl-[acyl-carrier-protein] synthase II: CF65_01177.
